L_lactis_3A (DriesClose/Validation-PaRMMoSaHN): pyrimidine deoxyribonucleosides degradation
Organism: an organism or community that the file does not name
12 reactions and 2 genes.

reaction | equation | compartment | EC | gene rule | PMID
thymidine:phosphate deoxy-alpha-D-ribosyltransferase | Phosphate + Thymidine <=> Thymine + deoxyribose-1-phosphate | cytosol | 2.4.2.2, 2.4.2.4 | EABAIN_07435 | -
Deoxyguanosine:orthophosphate ribosyltransferase | Phosphate + Deoxyguanosine <=> Guanine + deoxyribose-1-phosphate | cytosol | 2.4.2.2, 2.4.2.4 | EABAIN_05330 or EABAIN_07435 | -
deoxyuridine:orthophosphate 2-deoxy-D-ribosyltransferase | Phosphate + Deoxyuridine <=> Uracil + deoxyribose-1-phosphate | cytosol | 2.4.2.2, 2.4.2.4 | EABAIN_05330 or EABAIN_07435 | -
Uridine:phosphate alpha-D-ribosyltransferase | Phosphate + Uridine <=> Uracil + Ribose 1-phosphate | cytosol | 2.4.2.2, 2.4.2.3 | EABAIN_07435 | -
Cytidine:orthophosphate alpha-D-ribosyltransferase | Phosphate + Cytidine <=> Ribose 1-phosphate + Cytosine | cytosol | 2.4.2.3, 2.4.2.2 | EABAIN_07435 | -
Deoxyinosine:orthophosphate ribosyltransferase | Phosphate + Deoxyinosine <=> HYXN + deoxyribose-1-phosphate | cytosol | 2.4.2.2, 2.4.2.4 | EABAIN_05330 or EABAIN_07435 | -
5-fluorodeoxyuridine:phosphate deoxy-alpha-D-ribosyltransferase | deoxyribose-1-phosphate + 5-FU <=> Phosphate + Floxuridine | cytosol | 2.4.2.2, 2.4.2.4 | EABAIN_07435 | -
Cytidine aminohydrolase | H2O + H+ + Cytidine => NH3 + Uridine | cytosol | 3.5.4.5, 3.5.4.14 | - | -
Pyrimidine-nucleoside:orthophosphate alpha-D-ribosyltransferase | Phosphate + N-D-Ribosylpyrimidine => H+ + Ribose 1-phosphate + Pyrimidine | cytosol | 2.4.2.3, 2.4.2.2 | EABAIN_07435 | -
Deoxycytidine aminohydrolase | H2O + H+ + Deoxycytidine => NH3 + Deoxyuridine | cytosol | 3.5.4.5, 3.5.4.14 | - | -
5'-deoxy-5-fluorocytidine aminohydrolase | H2O + H+ + 5'-Deoxy-5-fluorocytidine => NH3 + Doxifluridine | cytosol | 3.5.4.5, 3.5.4.14 | - | -
5'-deoxy-5-fluorouridine:phosphate deoxy-alpha-D-ribosyltransferase | Phosphate + Doxifluridine <=> 5-FU + 5-Deoxyribose-1-phosphate | cytosol | 2.4.2.2, 2.4.2.4 | EABAIN_07435 | -

Genes: EABAIN_07435, EABAIN_05330